Biosynthesis of cofactors - Prochlorococcus marinus MIT 9215 (part 2 of 2)
KEGG pathway pmh01240
Organism: Prochlorococcus marinus MIT 9215 (Prokaryotes > Bacteria > Cyanobacteriota > Prochlorococcus)
Derived from the reference map by orthology, which does not show that the pathway is active here.

Riboflavin biosynthesis, plants and bacteria, GTP => riboflavin/FMN/FAD (module M00125, partly present):
(2) 2,5-Diamino-6-(5-phospho-D-ribosylamino)pyrimidin-4(3H)-one => 5-Amino-6-(5'-phosphoribosylamino)uracil. 2,5-Diamino-6-(5-phospho-D-ribosylamino)pyrimidin-4(3H)-one + H2O <=> 5-Amino-6-(5'-phosphoribosylamino)uracil + Ammonia (R03459, EC 3.5.4.26). Catalysed by diaminohydroxyphosphoribosylaminopyrimidine deaminase / 5-amino-6-(5-phosphoribosylamino)uracil reductase: ribD (P9215_14901).
(3) 5-Amino-6-(5'-phosphoribosylamino)uracil => 5-Amino-6-(5'-phospho-D-ribitylamino)uracil. 5-Amino-6-(5'-phospho-D-ribitylamino)uracil + NADP+ <=> 5-Amino-6-(5'-phosphoribosylamino)uracil + NADPH + H+ (R03458, EC 1.1.1.193). Catalysed by diaminohydroxyphosphoribosylaminopyrimidine deaminase / 5-amino-6-(5-phosphoribosylamino)uracil reductase: ribD.
(4) 5-Amino-6-(5'-phospho-D-ribitylamino)uracil => 5-Amino-6-(1-D-ribitylamino)uracil. Reaction R07280. No gene is listed for this step.
(5) New starting compound: D-Ribulose 5-phosphate => L-3,4-Dihydroxybutan-2-one 4-phosphate. D-Ribulose 5-phosphate <=> L-3,4-Dihydroxybutan-2-one 4-phosphate + Formate (R07281, EC 4.1.99.12). Catalysed by 3,4-dihydroxy 2-butanone 4-phosphate synthase / GTP cyclohydrolase II: ribB.
(6) 5-Amino-6-(1-D-ribitylamino)uracil + L-3,4-Dihydroxybutan-2-one 4-phosphate => 6,7-Dimethyl-8-(D-ribityl)lumazine. 5-Amino-6-(1-D-ribitylamino)uracil + L-3,4-Dihydroxybutan-2-one 4-phosphate <=> 6,7-Dimethyl-8-(D-ribityl)lumazine + 2 H2O + Orthophosphate (R04457, EC 2.5.1.78). Catalysed by 6,7-dimethyl-8-ribityllumazine synthase: ribH (P9215_19161).
(7) 6,7-Dimethyl-8-(D-ribityl)lumazine => Riboflavin. 2 6,7-Dimethyl-8-(D-ribityl)lumazine <=> Riboflavin + 5-Amino-6-(1-D-ribitylamino)uracil (R00066, EC 2.5.1.9). Catalysed by riboflavin synthase: ribC (P9215_05211).
(8) Riboflavin => FMN. ATP + Riboflavin <=> ADP + FMN (R00549, EC 2.7.1.26). Catalysed by riboflavin kinase / FMN adenylyltransferase: ribF (P9215_14981).
(9) FMN => FAD. ATP + FMN <=> Diphosphate + FAD (R00161, EC 2.7.7.2). Catalysed by riboflavin kinase / FMN adenylyltransferase: ribF.

Cobalamin biosynthesis, cobyrinate a,c-diamide => cobalamin (module M00122, partly present):
(1) Cob(II)yrinate a,c diamide => Adenosyl cobyrinate a,c diamide. 2 ATP + 2 Cob(II)yrinate a,c diamide + [Reduced NADPH---hemoprotein reductase] <=> 2 Triphosphate + 2 Adenosyl cobyrinate a,c diamide + [Oxidized NADPH---hemoprotein reductase] (R12184, EC 2.5.1.17). Catalysed by cob(I)alamin adenosyltransferase: P9215_02681; cob(I)alamin adenosyltransferase: btuR (P9215_06041), P9215_18421.
(2) Adenosyl cobyrinate a,c diamide => Adenosyl cobyrinate hexaamide. Adenosyl cobyrinate a,c diamide + 4 L-Glutamine + 4 ATP + 4 H2O <=> Adenosyl cobyrinate hexaamide + 4 L-Glutamate + 4 Orthophosphate + 4 ADP (R05225, EC 6.3.5.10). Catalysed by adenosylcobyric acid synthase: cobQ (P9215_13661).
(3) Adenosyl cobyrinate hexaamide => Adenosyl cobinamide. ATP + Adenosyl cobyrinate hexaamide + (R)-1-Aminopropan-2-ol <=> ADP + Orthophosphate + Adenosyl cobinamide (R07302, EC 6.3.1.10). Catalysed by adenosylcobinamide-phosphate synthase: cbiB (P9215_15451).
(4) Adenosyl cobinamide => Adenosyl cobinamide phosphate. Adenosyl cobinamide + ATP <=> Adenosyl cobinamide phosphate + ADP (R05221, EC 2.7.1.156). Catalysed by adenosylcobinamide kinase / adenosylcobinamide-phosphate guanylyltransferase: cobU (P9215_10301). Alternatively: Adenosyl cobinamide + GTP <=> Adenosyl cobinamide phosphate + GDP (R06558, EC 2.7.1.156). Catalysed by adenosylcobinamide kinase / adenosylcobinamide-phosphate guanylyltransferase: cobU.
- Alternative to steps 3-4: Adenosyl cobyrinate hexaamide => Adenosyl cobinamide phosphate. Adenosyl cobyrinate hexaamide + D-1-Aminopropan-2-ol O-phosphate + ATP <=> Adenosyl cobinamide phosphate + ADP + Orthophosphate (R06529, EC 6.3.1.10). Catalysed by adenosylcobinamide-phosphate synthase: cbiB.
(5) Adenosyl cobinamide phosphate => Adenosine-GDP-cobinamide. Adenosyl cobinamide phosphate + GTP <=> Adenosine-GDP-cobinamide + Diphosphate (R05222, EC 2.7.7.62). Catalysed by adenosylcobinamide kinase / adenosylcobinamide-phosphate guanylyltransferase: cobU.
(6) New starting compound: Dimethylbenzimidazole => N1-(5-Phospho-alpha-D-ribosyl)-5,6-dimethylbenzimidazole. Reaction R04148. No gene is listed for this step.
(7) N1-(5-Phospho-alpha-D-ribosyl)-5,6-dimethylbenzimidazole => alpha-Ribazole. Reaction R04594. No gene is listed for this step.
(8) Adenosine-GDP-cobinamide + alpha-Ribazole => Cobamide coenzyme. Cobamide coenzyme + GMP <=> Adenosine-GDP-cobinamide + alpha-Ribazole (R05223, EC 2.7.8.26). Catalysed by adenosylcobinamide-GDP ribazoletransferase: P9215_02941.

De novo pyrimidine biosynthesis, glutamine (+ PRPP) => UMP (module M00051, partly present):
(1) L-Glutamine => Carbamoyl phosphate. 2 ATP + L-Glutamine + HCO3- + H2O <=> 2 ADP + Orthophosphate + L-Glutamate + Carbamoyl phosphate (R00575, EC 6.3.5.5). Catalysed by carbamoyl-phosphate synthase large subunit: carB (P9215_10771); carbamoyl-phosphate synthase small subunit: carA (P9215_09401).
(2) Carbamoyl phosphate => N-Carbamoyl-L-aspartate. Carbamoyl phosphate + L-Aspartate <=> Orthophosphate + N-Carbamoyl-L-aspartate (R01397, EC 2.1.3.2). Catalysed by aspartate carbamoyltransferase catalytic subunit: pyrB (P9215_02551).
(3) N-Carbamoyl-L-aspartate => (S)-Dihydroorotate. (S)-Dihydroorotate + H2O <=> N-Carbamoyl-L-aspartate (R01993, EC 3.5.2.3). Catalysed by dihydroorotase: pyrC (P9215_06501).
(4) (S)-Dihydroorotate => Orotate. (S)-Dihydroorotate + Quinone <=> Orotate + Hydroquinone (R01868, EC 1.3.5.2). Catalysed by dihydroorotate dehydrogenase: pyrD (P9215_02171).
(5) Orotate + 5-Phospho-alpha-D-ribose 1-diphosphate => Orotidine 5'-phosphate. Orotidine 5'-phosphate + Diphosphate <=> Orotate + 5-Phospho-alpha-D-ribose 1-diphosphate (R01870, EC 2.4.2.10). Catalysed by orotate phosphoribosyltransferase: pyrE (P9215_03001).
(6) Orotidine 5'-phosphate => UMP. Orotidine 5'-phosphate <=> UMP + CO2 (R00965, EC 4.1.1.23). Catalysed by orotidine-5'-phosphate decarboxylase: pyrF (P9215_15571).

Thiamine biosynthesis, prokaryotes, AIR (+ DXP/glycine) => TMP/TPP (module M00895, partly present):
(1) Sulfur-carrier protein => Adenylyl-[sulfur-carrier protein]. Reaction R07459. No gene is listed for this step.
(2) Adenylyl-[sulfur-carrier protein] => Thiocarboxy-[sulfur-carrier protein]. Reaction R07461. No gene is listed for this step.
(3) New starting compound: Glycine => Iminoglycine. Glycine + Oxygen <=> Iminoglycine + Hydrogen peroxide (R07463, EC 1.4.3.19). Catalysed by glycine oxidase: dadA (P9215_00571).
(4) 1-Deoxy-D-xylulose 5-phosphate + Iminoglycine + Thiocarboxy-[sulfur-carrier protein] => 2-[(2R,5Z)-2-Carboxy-4-methylthiazol-5(2H)-ylidene]ethyl phosphate. 1-Deoxy-D-xylulose 5-phosphate + Iminoglycine + Thiocarboxy-[sulfur-carrier protein] <=> 2-[(2R,5Z)-2-Carboxy-4-methylthiazol-5(2H)-ylidene]ethyl phosphate + Sulfur-carrier protein + 2 H2O (R10247, EC 2.8.1.10). Catalysed by thiazole synthase: thiG (P9215_19371).
(5) 2-[(2R,5Z)-2-Carboxy-4-methylthiazol-5(2H)-ylidene]ethyl phosphate => 2-(2-Carboxy-4-methylthiazol-5-yl)ethyl phosphate. Reaction R09977. No gene is listed for this step.
(6) New starting compound: Aminoimidazole ribotide => 4-Amino-2-methyl-5-(phosphooxymethyl)pyrimidine. Aminoimidazole ribotide + S-Adenosyl-L-methionine <=> 4-Amino-2-methyl-5-(phosphooxymethyl)pyrimidine + 5'-Deoxyadenosine + L-Methionine + Formate + CO (R03472, EC 4.1.99.17). Catalysed by phosphomethylpyrimidine synthase: thiC (P9215_18851).
(7) 4-Amino-2-methyl-5-(phosphooxymethyl)pyrimidine => 4-Amino-5-hydroxymethyl-2-methylpyrimidine diphosphate. ATP + 4-Amino-2-methyl-5-(phosphooxymethyl)pyrimidine <=> ADP + 4-Amino-5-hydroxymethyl-2-methylpyrimidine diphosphate (R04509, EC 2.7.4.7). Catalysed by hydroxymethylpyrimidine/phosphomethylpyrimidine kinase: thiD (P9215_04001).
(8) 4-Amino-5-hydroxymethyl-2-methylpyrimidine diphosphate + 2-(2-Carboxy-4-methylthiazol-5-yl)ethyl phosphate => Thiamin monophosphate. 4-Amino-5-hydroxymethyl-2-methylpyrimidine diphosphate + 2-(2-Carboxy-4-methylthiazol-5-yl)ethyl phosphate <=> Thiamin monophosphate + Diphosphate + CO2 (R10712, EC 2.5.1.3). Catalysed by thiamine-phosphate pyrophosphorylase: thiE (P9215_14991).
(9) Thiamin monophosphate => Thiamin diphosphate. ATP + Thiamin monophosphate <=> ADP + Thiamin diphosphate (R00617, EC 2.7.4.16). Catalysed by thiamine-monophosphate kinase: thiL (P9215_00231).

Pyridoxal phosphate biosynthesis, erythrose-4P => pyridoxal-P (module M00124, partly present):
(1) D-Erythrose 4-phosphate <=> 4-Phospho-D-erythronate. Reaction R01825. No gene is listed for this step.
(2) 4-Phospho-D-erythronate <=> 2-Oxo-3-hydroxy-4-phosphobutanoate. Reaction R04210. No gene is listed for this step.
(3) 2-Oxo-3-hydroxy-4-phosphobutanoate <=> O-Phospho-4-hydroxy-L-threonine. Reaction R05085. No gene is listed for this step.
(4) O-Phospho-4-hydroxy-L-threonine => 2-Amino-3-oxo-4-phosphonooxybutyrate. O-Phospho-4-hydroxy-L-threonine + NAD+ <=> 2-Amino-3-oxo-4-phosphonooxybutyrate + NADH + H+ (R05681, EC 1.1.1.262). Catalysed by 4-hydroxythreonine-4-phosphate dehydrogenase: pdxA (P9215_00271).
(5) 2-Amino-3-oxo-4-phosphonooxybutyrate => 3-Amino-2-oxopropyl phosphate. 2-Amino-3-oxo-4-phosphonooxybutyrate <=> 3-Amino-2-oxopropyl phosphate + CO2 (R07406, EC 1.1.1.262). Catalysed by 4-hydroxythreonine-4-phosphate dehydrogenase: pdxA.
(6) 3-Amino-2-oxopropyl phosphate => Pyridoxine phosphate. 3-Amino-2-oxopropyl phosphate + 1-Deoxy-D-xylulose 5-phosphate <=> Pyridoxine phosphate + Orthophosphate + 2 H2O (R05838, EC 2.6.99.2). Catalysed by pyridoxine 5-phosphate synthase: pdxJ (P9215_12431).
(7) Pyridoxine phosphate => Pyridoxal phosphate. Pyridoxine phosphate + Oxygen <=> Hydrogen peroxide + Pyridoxal phosphate (R00278, EC 1.4.3.5). Catalysed by pyridoxamine 5'-phosphate oxidase: P9215_15871.

C1-unit interconversion, prokaryotes (module M00140, partly present):
(1) Tetrahydrofolate => 5,10-Methylenetetrahydrofolate. 5,10-Methylenetetrahydrofolate + Glycine + H2O <=> Tetrahydrofolate + L-Serine (R00945, EC 2.1.2.1). Catalysed by glycine hydroxymethyltransferase: glyA (P9215_02821).
(2) 5,10-Methylenetetrahydrofolate <=> 5,10-Methenyltetrahydrofolate. 5,10-Methylenetetrahydrofolate + NADP+ <=> 5,10-Methenyltetrahydrofolate + NADPH (R01220, EC 1.5.1.5). Catalysed by methylenetetrahydrofolate dehydrogenase (NADP+) / methenyltetrahydrofolate cyclohydrolase: folD (P9215_12041).
(3) 5,10-Methenyltetrahydrofolate <=> 10-Formyltetrahydrofolate. 5,10-Methenyltetrahydrofolate + H2O <=> 10-Formyltetrahydrofolate + H+ (R01655, EC 3.5.4.9). Catalysed by methylenetetrahydrofolate dehydrogenase (NADP+) / methenyltetrahydrofolate cyclohydrolase: folD.
(4) 10-Formyltetrahydrofolate => Tetrahydrofolate. Reaction R00943. No gene is listed for this step.

Pantothenate biosynthesis, valine/L-aspartate => pantothenate (module M00119, partly present):
(1) L-Valine <=> 3-Methyl-2-oxobutanoic acid. L-Valine + 2-Oxoglutarate <=> 3-Methyl-2-oxobutanoic acid + L-Glutamate (R01214, EC 2.6.1.42). Catalysed by branched-chain amino acid aminotransferase: ilvE (P9215_10141), P9215_19661.
(2) 3-Methyl-2-oxobutanoic acid => 2-Dehydropantoate. 5,10-Methylenetetrahydrofolate + 3-Methyl-2-oxobutanoic acid + H2O <=> Tetrahydrofolate + 2-Dehydropantoate (R01226, EC 2.1.2.11). Catalysed by 3-methyl-2-oxobutanoate hydroxymethyltransferase: panB (P9215_15391).
(3) 2-Dehydropantoate => (R)-Pantoate. Reaction R02472. No gene is listed for this step.
(4) New starting compound: L-Aspartate => beta-Alanine. Reaction R00489. No gene is listed for this step.
(5) (R)-Pantoate + beta-Alanine => Pantothenate. ATP + (R)-Pantoate + beta-Alanine <=> AMP + Diphosphate + Pantothenate (R02473, EC 6.3.2.1). Catalysed by pantoate ligase / CMP/dCMP kinase: cmk (P9215_18631).

Further reactions:
- Chorismate <=> 4-Hydroxybenzoate. 4-Hydroxybenzoate + Pyruvate <=> Chorismate (R01302, EC 4.1.3.40). Catalysed by chorismate lyase: ubiC (P9215_19491).
- 4-Hydroxybenzoate + all-trans-Polyprenyl diphosphate => 4-Hydroxy-3-polyprenylbenzoate. all-trans-Polyprenyl diphosphate + 4-Hydroxybenzoate <=> 4-Hydroxy-3-polyprenylbenzoate + Diphosphate (R05000, EC 2.5.1.39). Catalysed by 4-hydroxybenzoate polyprenyltransferase: ubiA (P9215_05361).
- 2-Polyprenyl-6-methoxyphenol => 2-Methoxy-6-all-trans-polyprenyl-1,4-benzoquinol. 2-Polyprenyl-6-methoxyphenol + Oxygen <=> 2-Methoxy-6-all-trans-polyprenyl-1,4-benzoquinol + H2O (R12658, EC 1.14.13.-). Catalysed by 2-octaprenyl-6-methoxyphenol hydroxylase: ubiH (P9215_10681).
- Coproporphyrin III => Fe-coproporphyrin III. Fe-coproporphyrin III + 2 H+ <=> Coproporphyrin III + Fe2+ (R11329, EC 4.99.1.9). Catalysed by protoporphyrin/coproporphyrin ferrochelatase: hemH.
- 7,8-Dihydroneopterin => 6-(Hydroxymethyl)-7,8-dihydropterin. 7,8-Dihydroneopterin <=> Glycolaldehyde + 6-(Hydroxymethyl)-7,8-dihydropterin (R03504, EC 4.1.2.25). Catalysed by 7,8-dihydroneopterin aldolase/epimerase/oxygenase: folB (P9215_06731).
- 6-(Hydroxymethyl)-7,8-dihydropterin => Dihydropteroate. 6-(Hydroxymethyl)-7,8-dihydropterin + 4-Aminobenzoate <=> Dihydropteroate + H2O (R03066, EC 2.5.1.15). Catalysed by dihydropteroate synthase: folP (P9215_10721).
- 6-Hydroxymethyl-7,8-dihydropterin diphosphate => Dihydropteroate. 6-Hydroxymethyl-7,8-dihydropterin diphosphate + 4-Aminobenzoate <=> Diphosphate + Dihydropteroate (R03067, EC 2.5.1.15). Catalysed by dihydropteroate synthase: folP.
- Dihydropteroate => Dihydrofolate. ATP + Dihydropteroate + L-Glutamate <=> ADP + Orthophosphate + Dihydrofolate (R02237, EC 6.3.2.12, 6.3.2.17). Catalysed by dihydrofolate synthase / folylpolyglutamate synthase: folC (P9215_15311).
- UDP-glucose => UDP-glucuronate. UDP-glucose + H2O + 2 NAD+ <=> UDP-glucuronate + 2 NADH + 2 H+ (R00286, EC 1.1.1.22). Catalysed by UDPglucose 6-dehydrogenase: ugd (P9215_14111).
- (2R)-O-Phospho-3-sulfolactate => (2R)-3-Sulfolactate. (2R)-O-Phospho-3-sulfolactate + H2O <=> (2R)-3-Sulfolactate + Orthophosphate (R05789, EC 3.1.3.71). Catalysed by 2-phosphosulfolactate phosphatase: P9215_06961.
- 3-Aminopropanal => beta-Alanine. 3-Aminopropanal + NAD+ + H2O <=> beta-Alanine + NADH + H+ (R00904, EC 1.2.1.3). Catalysed by aldehyde dehydrogenase (NAD+): P9215_03571.
- 8-Amino-7-(carboxyamino)nonanoate => Dethiobiotin. 8-Amino-7-(carboxyamino)nonanoate + ATP <=> Dethiobiotin + ADP + Orthophosphate (R12934, EC 6.3.3.3). Catalysed by dethiobiotin synthetase: bioD.
- gamma-L-Glutamyl-L-cysteine => Glutathione. ATP + gamma-L-Glutamyl-L-cysteine + Glycine <=> ADP + Orthophosphate + Glutathione (R00497, EC 6.3.2.3). Catalysed by glutathione synthase: gshB (P9215_01961).
- 2-Methyl-6-solanyl-1,4-benzoquinol => Plastoquinol-9. S-Adenosyl-L-methionine + 2-Methyl-6-solanyl-1,4-benzoquinol <=> S-Adenosyl-L-homocysteine + Plastoquinol-9 (R10709, EC 2.1.1.295). Catalysed by MPBQ/MSBQ methyltransferase: P9215_17731.
- Chorismate => 4-Amino-4-deoxychorismate. Chorismate + L-Glutamine <=> 4-Amino-4-deoxychorismate + L-Glutamate (R01716, EC 2.6.1.85). Catalysed by para-aminobenzoate synthetase component II: pabA (P9215_02021); para-aminobenzoate synthetase component I: P9215_19651.
- 2-Methyl-6-phytylquinol => 2,3-Dimethyl-5-phytylquinol. 2-Methyl-6-phytylquinol + S-Adenosyl-L-methionine <=> 2,3-Dimethyl-5-phytylquinol + S-Adenosyl-L-homocysteine (R07501, EC 2.1.1.295). Catalysed by MPBQ/MSBQ methyltransferase: P9215_17731.
- Heme => Heme O. Heme + H2O + trans,trans-Farnesyl diphosphate <=> Heme O + Diphosphate (R07411, EC 2.5.1.141). Catalysed by heme o synthase: ctaB (P9215_05271).
- Heme O => Heme A. Heme O + H2O + 2 Acceptor <=> Heme A + 2 Reduced acceptor (R07412, EC 1.17.99.9). Catalysed by heme a synthase: ctaA (P9215_05261).
- GTP => 7,8-Dihydroneopterin 3'-triphosphate. GTP + H2O <=> 7,8-Dihydroneopterin 3'-triphosphate + Formate (R00424, EC 3.5.4.16). Catalysed by GTP cyclohydrolase IA: folE (P9215_06171).
- 7,8-Dihydroneopterin 3'-triphosphate => 6-Pyruvoyltetrahydropterin. 7,8-Dihydroneopterin 3'-triphosphate <=> 6-Pyruvoyltetrahydropterin + Triphosphate (R04286, EC 4.2.3.12). Catalysed by 6-pyruvoyltetrahydropterin/6-carboxytetrahydropterin synthase: P9215_01231, P9215_06611.
- 4-Methyl-5-(2-phosphooxyethyl)thiazole + 4-Amino-5-hydroxymethyl-2-methylpyrimidine diphosphate => Thiamin monophosphate. 4-Amino-5-hydroxymethyl-2-methylpyrimidine diphosphate + 4-Methyl-5-(2-phosphooxyethyl)thiazole <=> Diphosphate + Thiamin monophosphate (R03223, EC 2.5.1.3). Catalysed by thiamine-phosphate pyrophosphorylase: thiE.
- NAD+ => NADP+. ATP + NAD+ <=> ADP + NADP+ (R00104, EC 2.7.1.23). Catalysed by NAD+ kinase: P9215_01741, P9215_14941.
- Tetrahydrofolate <=> THF-L-glutamate. ATP + Tetrahydrofolate + L-Glutamate <=> ADP + Orthophosphate + THF-L-glutamate (R00942, EC 6.3.2.17). Catalysed by dihydrofolate synthase / folylpolyglutamate synthase: folC.
- UDP-glucuronate <=> UDP-D-galacturonate (R01385, EC 5.1.3.6). Catalysed by UDP-glucuronate 4-epimerase: wcaG (P9215_14701).
- Thiamine => 5-(2-Hydroxyethyl)-4-methylthiazole + 4-Amino-5-hydroxymethyl-2-methylpyrimidine. Thiamine + H2O <=> 4-Amino-5-hydroxymethyl-2-methylpyrimidine + 5-(2-Hydroxyethyl)-4-methylthiazole + H+ (R02133, EC 3.5.99.2). Catalysed by thiaminase (transcriptional activator TenA): P9215_03991.
- 4-Amino-5-hydroxymethyl-2-methylpyrimidine => 4-Amino-2-methyl-5-(phosphooxymethyl)pyrimidine. ATP + 4-Amino-5-hydroxymethyl-2-methylpyrimidine <=> ADP + 4-Amino-2-methyl-5-(phosphooxymethyl)pyrimidine (R03471, EC 2.7.1.49). Catalysed by hydroxymethylpyrimidine/phosphomethylpyrimidine kinase: thiD.
- Enzyme N6-(dihydrolipoyl)lysine <=> Enzyme N6-(lipoyl)lysine. Enzyme N6-(dihydrolipoyl)lysine + NAD+ <=> Enzyme N6-(lipoyl)lysine + NADH + H+ (R07618, EC 1.8.1.4). Catalysed by dihydrolipoyl dehydrogenase: lpd (P9215_15261).
- L-Methionine => S-Adenosyl-L-methionine. Orthophosphate + Diphosphate + S-Adenosyl-L-methionine <=> ATP + L-Methionine + H2O (R00177, EC 2.5.1.6). Catalysed by S-adenosylmethionine synthetase: metK (P9215_03361).
- Cob(I)alamin => Cobamide coenzyme. ATP + Cob(I)alamin <=> Triphosphate + Cobamide coenzyme (R01492, EC 2.5.1.17). Catalysed by cob(I)alamin adenosyltransferase: P9215_02681; cob(I)alamin adenosyltransferase: btuR, P9215_18421.
- L-Cysteine => [Enzyme]-S-sulfanylcysteine. [Enzyme]-cysteine + L-Cysteine <=> [Enzyme]-S-sulfanylcysteine + L-Alanine (R07460, EC 2.8.1.7). Catalysed by cysteine desulfurase: nifS (P9215_01881), nifS (P9215_10051).
- Octanoic acid => [Lipoyl-carrier protein E2]-N6-octanoyl-L-lysine. ATP + Octanoic acid + Lipoyl-carrier protein E2 <=> [Lipoyl-carrier protein E2]-N6-octanoyl-L-lysine + AMP + Diphosphate (R12429, EC 6.3.1.20). Catalysed by lipoate---protein ligase: lplA (P9215_06201).
- THF-polyglutamate <=> THF-polyglutamate. ATP + THF-polyglutamate(n) + L-Glutamate <=> ADP + Orthophosphate + THF-polyglutamate(n+1) (R04241, EC 6.3.2.17). Catalysed by dihydrofolate synthase / folylpolyglutamate synthase: folC.

Other genes on the map:
- folK (P9215_03121): possible 2-amino-4-hydroxy-6-hydroxymethyldihydropteridine pyrophosphokinase [K00950; EC 2.7.6.3]

Modules complete in this genome:
- Adenine ribonucleotide biosynthesis, IMP => ADP,ATP (M00049)
- Pyrimidine ribonucleotide biosynthesis, UMP => UDP/UTP,CDP/CTP (M00052)
- NAD biosynthesis, aspartate => quinolinate => NAD (M00115)
- Coenzyme A biosynthesis, pantothenate => CoA (M00120)
- Heme biosynthesis, plants and bacteria, glutamate => heme (M00121)
- Biotin biosynthesis, pimeloyl-ACP/CoA => biotin (M00123)
- Pimeloyl-ACP biosynthesis, BioC-BioH pathway, malonyl-ACP => pimeloyl-ACP (M00572)
- Lipoic acid biosynthesis, plants and bacteria, octanoyl-ACP => dihydrolipoyl-E2/H (M00881)
